Cardiolipin Biosynthesis CL(11:0/18:2(9Z,11Z)/22:0/i-24:0) (SMP0185308)

Organism: Homo sapiens
Category: Metabolite Pathway / Metabolic

Summary
Cardiolipin (CL) is an important component of the inner mitochondrial membrane where it constitutes about 20% of the total lipid composition. It is essential for the optimal function of numerous enzymes that are involved in mitochondrial energy metabolism (Wikipedia). Cardiolipin biosynthesis occurs mainly in the mitochondria, but there also exists an alternative synthesis route for CDP-diacylglycerol that takes place in the endoplasmic reticulum. This second route may supplement this pathway. All membrane-localized enzymes are coloured dark green in the image. First, dihydroxyacetone phosphate (or glycerone phosphate) from glycolysis is used by the cytosolic enzyme glycerol-3-phosphate dehydrogenase [NAD(+)] to synthesize sn-glycerol 3-phosphate. Second, the mitochondrial outer membrane enzyme glycerol-3-phosphate acyltransferase esterifies an acyl-group to the sn-1 position of sn-glycerol 3-phosphate to form 1-acyl-sn-glycerol 3-phosphate (lysophosphatidic acid or LPA). Third, the enzyme 1-acyl-sn-glycerol-3-phosphate acyltransferase converts LPA into phosphatidic acid (PA or 1,2-diacyl-sn-glycerol 3-phosphate) by esterifying an acyl-group to the sn-2 position of the glycerol backbone. PA is then transferred to the inner mitochondrial membrane to continue cardiolipin synthesis. Fourth, magnesium-dependent phosphatidate cytidylyltransferase catalyzes the conversion of PA into CDP-diacylglycerol. Fifth, CDP-diacylglycerol--glycerol-3-phosphate 3-phosphatidyltransferase synthesizes phosphatidylglycerophosphate (PGP). Sixth, phosphatidylglycerophosphatase and protein-tyrosine phosphatase dephosphorylates PGP to form phosphatidylglycerol (PG). Last, cardiolipin synthase catalyzes the synthesis of cardiolipin by transferring a phosphatidyl group from a second CDP-diacylglycerol to PG. It requires a divalent metal cation cofactor.

References
PMID 16678169, PMID 21173190, PMID 22409430, PMID 18238778, PMID 16460752, PMID 24549054, PMID 7772607, PMID 14702039, PMID 17974005